One subsystem of Parabacteroides merdae ATCC 43184 (cgj-tang/MAMBO_MCMC_run), a genome-scale metabolic model of Parabacteroides merdae ATCC 43184: 11 reactions and 5 genes.
The model file names no subsystems; reactions are grouped by the subsystem or pathway that their identifiers have in BiGG, VMH, KEGG or MetaCyc, so a group may be only a fragment of its pathway.

- Biotinyl-5'-AMP + Diphosphate -> ATP + Biotin + H+ in the cytosol. biotin-[acetyl-CoA-carboxylase] ligase, irreversible (EC 6.2.1.11, 6.3.4.9, 6.3.4.10, 6.3.4.11, 6.3.4.15), encoded by 0000000.0.peg.520 [g145].
- Holocarboxylase (biotin covalent bound to Lys residue of apoC) + ATP + Bicarbonate -> ADP + Carboxybiotin-carboxyl-carrier protein + H+ + phosphate in the cytosol. biotin-carboxyl-carrier-protein:carbon-dioxide ligase (ADP-forming), encoded by 0000000.0.peg.27 [g149] and 0000000.0.peg.28 [g23] and 0000000.0.peg.520 [g145].
- H+ + Malonyl-[acyl-carrier protein] + Malonyl-CoA methyl ester -> 3-ketoglutaryl-ACP methyl ester + CO2 + CoA in the cytosol. Malonyl-CoA condensation catalyzed by FabH, encoded by 411477.4.peg.3396 [g5].
- 3-ketoglutaryl-ACP methyl ester + H+ + NADPH -> 3-hydroxyglutaryl-ACP methyl ester + NADP+ in the cytosol. 3-ketoacyl-ACP-reductase (FabG), encoded by 411477.4.peg.3396 [g5].
- 3-hydroxyglutaryl-ACP methyl ester -> Enoylglutaryl-ACP methyl ester + H2O in the cytosol. 3-hydroxyacyl-ACP-dehydratase (FabZ), encoded by 411477.4.peg.3396 [g5].
- Enoylglutaryl-ACP methyl ester + H+ + NADPH -> Glutaryl-ACP methyl ester + NADP+ in the cytosol. Enoyl-ACP-reductase (FabI), encoded by 411477.4.peg.3396 [g5].
- Glutaryl-ACP methyl ester + H+ + Malonyl-[acyl-carrier protein] -> 3-ketopimeloyl-ACP methyl ester + acyl carrier protein + CO2 in the cytosol. Glutaryl-ACP condensation catalyzed by FabB or FabF, encoded by 411477.4.peg.3396 [g5].
- 3-ketopimeloyl-ACP methyl ester + H+ + NADPH -> 3-hydroxypimeloyl-ACP methyl ester + NADP+ in the cytosol. 3-ketoacyl-ACP-reductase (FabG), encoded by 411477.4.peg.3396 [g5].
- 3-hydroxypimeloyl-ACP methyl ester -> Enoylpimeloyl-ACP methyl ester + H2O in the cytosol. 3-hydroxyacyl-ACP-dehydratase (FabZ), encoded by 411477.4.peg.3396 [g5].
- Enoylpimeloyl-ACP methyl ester + H+ + NADPH -> NADP+ + Pimeloyl-ACP methyl ester in the cytosol. Enoyl-ACP-reductase (FabI), encoded by 411477.4.peg.3396 [g5].
- H2O + Pimeloyl-ACP methyl ester -> H+ + methanol + Pimeloyl-ACP in the cytosol. Cleavage of ester from pimeloyl-ACP methyl ester (BioH) (EC 3.1.1.85), encoded by 411477.4.peg.3395 [g516].

Subsystem: Biotin metabolism